1218173.9 (emmamglass/ProbioticsAndWomensHealth), a genome-scale metabolic model of Alkalihalobacillus alcalophilus ATCC 27647 = CGMCC 1.3604: subsystems with one or two reactions
The model file names no subsystems; reactions are grouped by the subsystem or pathway that their identifiers have in BiGG, VMH, KEGG or MetaCyc, so a group may be only a fragment of its pathway.
Gene identifiers with a prefix, such as bag:Bcoa_1704, appear to be sequence matches in KEGG and can belong to other species.

Butirosin and neomycin biosynthesis
- NADPH + FMN + H+ <=> NADP + FMNH2 in the cytosol. FMN reductase (EC 1.5.1.-, 1.5.1.29, 1.5.1.38), encoded by bag:Bcoa_1704 or tvu:AB849_008385 or bkw:BkAM31D_04205.
- Butirosin B <=> Butirosin A in the cytosol. R08911 (EC 5.1.3.-), encoded by ag:BAE07070.

Steroid hormone biosynthesis
- Estrone 3-sulfate + H2O => Estrone + Sulfate + H+ in the cytosol. Estrone 3-sulfate sulfohydrolase (EC 3.1.6.1, 3.1.6.2), encoded by vir:X953_15095.

Carbon fixation pathways in prokaryotes
- Propionyl-CoA + NADP <=> Acrylyl-CoA + NADPH + H+ in the cytosol. Propanoyl-Coa:Nadp+ 2-Oxidoreductase, Nucleus (EC 1.3.1.-, 1.3.1.84), encoded by pof:GS400_15695.

Flavone and flavonol biosynthesis
- Luteolin 7-O-[beta-D-glucuronosyl-(1->2)-beta-D-glucuronide]-4'-O-beta-D- glucuronide + H2O <=> Luteolin 7-O-beta-D-diglucuronide + beta-D-Glucuronic acid in the cytosol. beta-D-glucuronoside glucuronosohydrolase (EC 3.2.1.31), encoded by sub:SUB1206.

pyruvate fermentation to acetate and lactate I
- NAD + CoA + Pyruvate <=> NADH + CO2 + Acetyl-CoA in the cytosol. Pyruvate Dehydrogenase (EC 1.2.1.-, 1.2.1.M10, 1.2.4.1), encoded by bkw:BkAM31D_15655 or geb:GM18_3920 or dca:Desca_0775 or bthv:CQJ30_02935 or bpf:BpOF4_01065 or bpf:BpOF4_01080 or bkw:BkAM31D_15660 or grc:GI584_10235 or bpf:BpOF4_01425.

Lipoic acid metabolism
- (R)-Lipoic acid + ATP => PPi + Lipoyl-AMP in the cytosol. ATP:lipoate adenylyltransferase (EC 2.7.7.63), encoded by bpf:BpOF4_12910 or plh:VT85_09320 or sth:STH1918.
- Lipoyl-AMP + Apoprotein <=> Protein N6-(lipoyl)lysine + AMP + 2 H+ in the cytosol. rxn07585 (EC 2.7.7.63), encoded by bpf:BpOF4_12910 or plh:VT85_09320 or sth:STH1918.

Naphthalene degradation
- (2-Naphthyl)methanol + NAD <=> 2-Naphthaldehyde + NADH + H+ in the cytosol. Alcohol:Nad+ Oxidoreductase (EC 1.1.1.1), encoded by bkw:BkAM31D_07320 or caby:Cabys_569 or bacq:DOE78_10565 or bkw:BkAM31D_07355 or ret:RHE_CH00460 or bcl:ABC0042 or bcl:ABC0046.
- 1-Naphthalenemethanol + NAD <=> 1-Naphthaldehyde + NADH + H+ in the cytosol. 1-Hydroxymethylnaphthalene:Nad+ Oxidoreductase (EC 1.1.1.1), encoded by bkw:BkAM31D_07320 or caby:Cabys_569 or bacq:DOE78_10565 or bkw:BkAM31D_07355 or ret:RHE_CH00460 or bcl:ABC0042 or bcl:ABC0046.

D-Arginine and D-ornithine metabolism
- D-Arginine + 2-Oxo acid <=> 2-Oxo-5-guanidinopentanoate + D-Amino acid in the cytosol. D-Arginine:2-oxoglutarate aminotransferase (EC 2.6.1.21), encoded by bpf:BpOF4_01650.
- D-Ornithine + 2-Oxo acid <=> 2-Oxo-5-aminovalerate + D-Amino acid in the cytosol. D-Ornithine:2-oxoglutarate aminotransferase (EC 2.6.1.21), encoded by bpf:BpOF4_01650.

glycerol degradation V
- Glycerone + Phosphoenolpyruvate => Glycerone-phosphate + Pyruvate in the cytosol. Phosphoenolpyruvate:glycerone phosphotransferase (EC 2.7.1.121), encoded by gyc:GYMC61_2221 or apak:AP3564_02565 or bkw:BkAM31D_22925 or bkw:BkAM31D_22930 or cbut:ATN24_18650 or cub:BJK06_17685 or mant:BHD05_11420 or aua:M673_19535 or apak:AP3564_02575.

Penicillin and cephalosporin biosynthesis
- Penam + H2O <=> 6-Aminopenicillanate + Carboxylic acid in the cytosol. Penicillin amidohydrolase (EC 3.5.1.11), encoded by bmur:ABE28_021245.
- Cephalosporin C + H2O <=> Deacetylcephalosporin C + Acetate + H+ in the cytosol. Cephalosporin-C acetylhdrolase (EC 3.1.1.41), encoded by paen:P40081_14100 or bha:BH3326.

N-Glycan biosynthesis
- GDP-mannose + Dolichyl phosphate + H+ <=> Dolichyl phosphate D-mannose + GDP in the cytosol. GDPmannose:dolichyl-phosphate O-beta-D-mannosyltransferase (EC 2.4.1.83), encoded by mmq:MmarC5_1627 or hals:D7D81_14135.

Biosynthesis of unsaturated fatty acids
- 3-Oxostearoyl-CoA + NADPH + H+ <=> 3-Hydroxystearoyl-CoA + NADP in the cytosol. rxn07573 (EC 1.1.1.-), encoded by dwd:DSCW_59070 or bcoh:BC6307_08735 or dwd:DSCW_59060 or bpf:BpOF4_00355 or pxl:BS614_09230 or gmr:GmarT_54700 or ast:Asulf_00050 or nga:Ngar_c11430 or pat:Patl_3071 or bkw:BkAM31D_03620 or samy:DB32_003887 or bkw:BkAM31D_18770 or bbe:BBR47_22080 or spsy:AZE41_12325 or bpf:BpOF4_19620 or tsh:Tsac_1753.

trehalose degradation I (low osmolarity)
- H2O + Trehalose 6-phosphate <=> beta-D-Glucose + beta-D-Glucose 6-phosphate in the cytosol. R06113 (EC 3.2.1.122, 3.2.1.93), encoded by bpf:BpOF4_10350.

Carbon fixation in photosynthetic organisms
- D-fructose-6-phosphate + Glyceraldehyde3-phosphate <=> D-Xylulose5-phosphate + D-Erythrose4-phosphate in the cytosol. Transketolase, Putative (EC 2.2.1.1), encoded by apv:Apar_0129 or bkw:BkAM31D_14230.
- D-Erythrose4-phosphate + Glycerone-phosphate <=> Sedoheptulose 1,7-bisphosphate in the cytosol. Sedoheptulose 1,7-Bisphosphate D-Glyceraldehyde-3-Phosphate-Lyase (EC 4.1.2.-, 4.1.2.13), encoded by bkw:BkAM31D_24615.

molybdenum cofactor biosynthesis
- Molybdopterin + ATP <=> 5'-O-{[({[(5aR,8R,9aR)-2-amino-4-oxo-6-sulfanyl-7-sulfido-3,5,5a,8,9a,10-hexahydro-4H-pyrano[3,2-g]pteridin-8-yl]methoxy}phosphinato)oxy]phosphinato}adenosine + PPi in the cytosol. ATP:molybdopterin adenylyltransferase (EC 2.7.7.75), encoded by bae:BATR1942_12465 or toc:Toce_0276.
- Molybdate + 5'-O-{[({[(5aR,8R,9aR)-2-amino-4-oxo-6-sulfanyl-7-sulfido-3,5,5a,8,9a,10-hexahydro-4H-pyrano[3,2-g]pteridin-8-yl]methoxy}phosphinato)oxy]phosphinato}adenosine + H+ <=> Mo-molybdopterin + H2O + AMP in the cytosol. Adenylyl-Molybdopterin:Molybdate Molybdate Transferase (Amp-Forming) (EC 2.10.1.1), encoded by mnr:ACZ75_25005 or iva:Isova_2221 or swo:Swol_0801 or bha:BH3021 or dsh:Dshi_3284 or aai:AARI_04680.

cyanate degradation
- H+ + H2CO3 <=> H2O + CO2 in the cytosol. Carbonic acid hydro-lyase (EC 4.2.1.1), encoded by alg:AQULUS_11450 or bpf:BpOF4_04095 or bcoh:BC6307_01560.

Caprolactam degradation
- 2-Oxepanone + H2O => 6-Hydroxyhexanoate + H+ in the cytosol. epsilon-Caprolactone lactonohydrolase (EC 3.1.1.-, 3.1.1.17), encoded by lmoi:VV02_08280 or lmoi:VV02_16325 or kphy:AOZ06_24390.
- N-Cyclohexylformamide + H+ <=> Cyclohexyl isocyanide + H2O in the cytosol. N-cyclohexylformamide hydro-lyase (EC 4.2.1.103), encoded by afi:Acife_1491.

Steroid degradation
- 1,4-Androstadiene-3,17-dione + NADH + O2 + H+ => 9alpha-Hydroxyandrosta-1,4-diene-3,17-dione + H2O + NAD in the cytosol. Androsta-1,4-Diene-3,17-Dione,Nadh:Oxygen Oxidoreductase (9Alpha-Hydroxylating) (EC 1.14.13.142), encoded by gmr:GmarT_59890.
- 3-HSA + O2 + FMNH2 => 3,4-Dihydroxy-9,10-secoandrosta-1,3,5(10)-triene-9,17-dione + H2O + FMN in the cytosol. 3-Hydroxy-9,10-Secoandrosta-1,3,5(10)-Triene-9,17-Dione,Fmnh2:Oxygen Oxidoreductase (EC 1.14.14.12), encoded by npn:JI59_18015.

enterobacterial common antigen biosynthesis
- UDP-N-acetylglucosamine + Undecaprenylphosphate <=> Undecaprenyl diphospho N-acetyl-glucosamine + UMP in the cytosol. Udp-N-Acetyl-D-Glucosamine:Undecaprenyl-Phosphate N-Acetyl-D-Glucosamine Phosphotransferase (EC 2.7.8.33), encoded by aft:BBF96_08990.

beta-alanine biosynthesis II
- ATP + CoA + Propionate => PPi + AMP + H+ + Propionyl-CoA in the cytosol. Propionate--Coa Ligase (EC 6.2.1.1, 6.2.1.17), encoded by bpf:BpOF4_03790.

base-degraded thiamine salvage
- NH3 + Toxopyrimidine => (4-amino-2-methylpyrimidin-5-yl)methanaminium + H2O + H+ in the cytosol. 4-amino-5-aminomethyl-2-methylpyrimidine aminohydrolase (EC 3.5.99.2), encoded by bpf:BpOF4_13155.

unsaturated, even numbered fatty acid beta-oxidation
- 3-Hydroxybutanoyl-CoA <=> H2O + Crotonyl-CoA in the cytosol. Atech2 (EC 4.2.1.119, 4.2.1.17, 4.2.1.55), encoded by dex:HWD60_13890.

Aminoacyl-tRNA biosynthesis
- Glu-tRNA(Gln) + H2O + ATP + L-Glutamine <=> Gln-tRNA(Gln) + ADP + Phosphate + L-Glutamate + H+ in the cytosol. Glu-Trna(Gln):L-Glutamine Amido-Ligase(Adp-Forming) (EC 6.3.5.7), encoded by bkw:BkAM31D_02095 or bkw:BkAM31D_02100 or bha:BH0667 or ert:EUR_22340.
- Asn-tRNA(Asn) + ADP + Phosphate + L-Glutamate + 2 H+ <=> Asp-tRNA(Asn) + H2O + ATP + L-Glutamine in the cytosol. Asp-tRNA(Asn):L-glutamine amido-ligase (ADP-forming) (EC 6.3.5.6), encoded by bkw:BkAM31D_02095 or bkw:BkAM31D_02100 or bha:BH0667 or ert:EUR_22340.

superpathway of cytosolic glycolysis (plants), pyruvate dehydrogenase and TCA cycle
- NAD + CoA + 2-Oxoglutarate <=> NADH + CO2 + Succinyl-CoA in the cytosol. 2-Oxoglutarate dehydrogenase complex (EC 1.2.1.M9, 1.2.4.2, 1.8.1.4), encoded by bpf:BpOF4_18925 or bpf:BpOF4_18920 or bpf:BpOF4_01065 or grc:GI584_10235 or bpf:BpOF4_01425.

lactose degradation II
- 3-Ketolactose + H2O <=> 3-Keto-beta-D-galactose + beta-D-Glucose in the cytosol. 3-Ketolactose Hydrolase (EC 3.2.1.23), encoded by grc:GI584_08315 or gse:GT50_16490 or taj:C1A40_05145.

Arachidonic acid metabolism
- 15(S)-HPETE + 2 GSH => Oxidized glutathione + 15(S)-HETE + H2O in the cytosol. Glutathione: 15-HPETE oxidoreductase (EC 1.11.1.9), encoded by bpf:BpOF4_10360 or ial:IALB_2858 or vin:AKJ08_3266.
- 5(S)-HPETE + 2 GSH => 5-HETE + H2O + Oxidized glutathione in the cytosol. Glutathione: 5-HPETE oxidoreductase (EC 1.11.1.9), encoded by bpf:BpOF4_10360 or ial:IALB_2858 or vin:AKJ08_3266.

citrate lyase activation
- ATP + Dephospho-CoA <=> 2'-(5''-triphosphoribosyl)-3'-dephospho-CoA + Adenine in the cytosol. Atp:3'-Dephospho-Coa 5-Triphosphoribosyltransferase (EC 2.4.2.52, 2.7.8.25), encoded by auh:AWM75_07060.

superpathway of seleno-compound metabolism
- O-Acetyl-L-serine + Selenide <=> Acetate + Selenocysteine in the cytosol. O3-Acetyl-L-serine acetate-lyase (adding hydrogen sulfide) (EC 2.5.1.47), encoded by bpf:BpOF4_20154 or bha:BH3271 or pfla:Pflav_073950 or bpf:BpOF4_08340.

acetyl-CoA fermentation to butanoate II
- 3-Hydroxybutanoyl-CoA + NADP <=> NADPH + H+ + Acetoacetyl-CoA in the cytosol. (S)-3-Hydroxybutanoyl-CoA:NADP+ oxidoreductase (EC 1.1.1.157, 1.1.1.36), encoded by bkw:BkAM31D_03015 or bkw:BkAM31D_03010 or pbut:DTO10_22130 or anx:ACH33_01285.

Phosphonate and phosphinate metabolism
- Demethylphosphinothricin + Acetyl-CoA <=> N-Adpt + CoA + H+ in the cytosol. acetyl-CoA:demethylphosphinothricin N-acetyltransferase (EC 2.3.1.-, 2.3.1.183), encoded by vct:JV59_32675.

Biosynthesis of ansamycins
- Aminofructose 6-phosphate + ribose-5-phosphate <=> Iminoerythrose 4-phosphate + Sedoheptulose7-phosphate in the cytosol. 1-deoxy-1-imino-D-erythrose 4-phosphate synthase (EC 2.2.1.1), encoded by apv:Apar_0129 or bkw:BkAM31D_14230.

S-methyl-5'-thioadenosine degradation III
- 5-Methylthioadenosine + H2O + H+ <=> 5'-Deoxy-5'-methylthioinosine + NH3 in the cytosol. S-Methyl-5'-Thioadenosine Amidohydrolase (EC 3.5.4.31), encoded by bpf:BpOF4_15630 or bkw:BkAM31D_13175.

Atrazine degradation
- Cyanuric acid + 2 H2O => Biuret + H+ + H2CO3 in the cytosol. Cyanuric acid amidohydrolase (EC 3.5.2.15), encoded by bco:Bcell_1233.

Biosynthesis of vancomycin group antibiotics
- dTDP 1-ester with (6R)-5,6-dihydro-4-hydroxy-6-methyl-5-oxo-2H-pyran + Pyridoxamine phosphate <=> dTDP-3-amino-2,3,6-trideoxy-D-threo-hexopyranos-4-ulose + Pyridoxal phosphate in the cytosol. rxn04480, encoded by dcb:C3Y92_16655.

Polyketide sugar unit biosynthesis
- dTDP-3-oxo-4,6-dideoxy-D-glucose + L-Glutamate <=> dTDP-3-amino-3,4,6-trideoxy-D-glucose + 2-Oxoglutarate in the cytosol. Dtdp-3-Amino-3,4,6-Trideoxy-D-Glucose:2-Oxoglutarate Aminotransferase (EC 2.6.1.-), encoded by dcb:C3Y92_16655.

Biosynthesis of type II polyketide products
- Plicamycin => 4'-keto-mithramycin + 2 H+ in the cytosol. R09354, encoded by ag:CAK50787.

superpathway of (Kdo)2-lipid A biosynthesis
- D-Ribulose5-phosphate <=> D-Arabinose5-phosphate in the cytosol. D-Arabinose-5-Phosphate Aldose-Ketose-Isomerase (EC 5.3.1.13), encoded by bko:CKF48_13370.

Ethylbenzene degradation
- Benzoyl acetyl-CoA + CoA <=> Acetyl-CoA + Benzoyl-CoA in the cytosol. R05506 (EC 2.3.1.-, 2.3.1.16), encoded by bkw:BkAM31D_20235.

Toluene degradation
- 2-Chloro-5-methyl-cis-dienelactone + H2O <=> 2-Chloro-5-methylmaleylacetate + H+ in the cytosol. Dienelactone Hydrolase (EC 3.1.1.45), encoded by synp:Syn7502_01864.
- 3-Chloro-2-methylmaleylacetate + H+ => 3-Chloro-2-methyldienelactone + H2O in the cytosol. Dienelactone Hydrolase (EC 3.1.1.45), encoded by synp:Syn7502_01864.

C5-Branched dibasic acid metabolism
- Itaconate + ATP + CoA <=> Itaconyl-CoA + ADP + Phosphate in the cytosol. Itaconate--CoA ligase (ADP-forming) (EC 6.2.1.5), encoded by bpf:BpOF4_00255 or bha:BH2469.

Steroid biosynthesis
- Cholesterol ester + H2O <=> Cholesterol + Carboxylic acid + H+ in the cytosol. cholesterol ester acylhydrolase (EC 3.1.1.13), encoded by lal:AT746_06250.

nitrogen fixation I (ferredoxin)
- 8 Reduced-ferredoxins + 16 H2O + 16 ATP + N2 <=> 8 Oxidized-ferredoxins + 16 ADP + 16 Phosphate + 2 NH3 + 6 H+ + H2 in the cytosol. NITROGENASE-RXN (EC 1.18.6.1), no gene assigned.

rubber biosynthesis
- Isopentenyldiphosphate + Farnesyldiphosphate => trans,trans,cis-Geranylgeranyl diphosphate + PPi + H+ in the cytosol. Farnesyl Diphosphate:Isopentenyl Diphosphate Farnesyl Cistransferase (EC 2.5.1.-), no gene assigned.

iron reduction and absorption
- 2 Fe2+ [extracellular] <=> 2 Fe2+ [cytosol]. RXN-9458.ce, no gene assigned.

oleoresin monoterpene volatiles biosynthesis
- Geranyldiphosphate => PPi + H+ + (-)-beta-Phellandrene in the cytosol. (-)-Beta-Phellandrene Synthase (EC 4.2.3.52), no gene assigned.

nitrate reduction I (denitrification)
- Nitrite [extracellular] + Nitrate [extracellular] <=> Nitrite [cytosol] + Nitrate [cytosol]. Trans-Rxn0-239.Cp, no gene assigned.

L-lysine biosynthesis I
- Pyruvate + L-Aspartate4-semialdehyde => Dihydrodipicolinate + 2 H2O + H+ in the cytosol. L-Aspartate-4-Semialdehyde Hydro-Lyase (Adding Pyruvate And Cyclizing) (EC 4.2.1.52), no gene assigned.

poly(ribitol phosphate) wall teichoic acid biosynthesis I (B. subtilis)
- Undecaprenyl diphospho N-acetyl-glucosamine + UDP-N-acetyl-D-mannosamine <=> N-Acetyl-beta-D-mannosaminyl-1,4-N-acetyl-D- glucosaminyldiphosphoundecaprenol + UDP in the cytosol. Udp-N-Acetyl-D-Mannosamine:N-Acetyl-Beta-D-Glucosaminyldiphosphoundecaprenol Beta-1,4-N-Acetylmannosaminyltransferase (EC 2.4.1.187), no gene assigned.

L-methionine biosynthesis IV (archaea)
- 3 H+ + H2S + L-Aspartate4-semialdehyde + 2 Reduced-ferredoxins <=> H2O + Homocysteine + 2 Oxidized-ferredoxins in the cytosol. rxn41427_c (EC 2.8.1.m), no gene assigned.

capsaicin biosynthesis
- 9 NADPH + 8 H+ + Isobutyryl-CoA + 2 Malonyl-acyl-carrierprotein- <=> (E)-8-methyl-6-nonenoate + 5 H2O + 9 NADP + CoA + 2 ACP in the cytosol. rxn41088_c, no gene assigned.
- 3 H2O + H+ + Isobutyryl-CoA + 2 Malonyl-acyl-carrierprotein- <=> 4 O2 + CoA + 2 ACP + (E)-8-methyl-6-nonenoate in the cytosol. RXN-8926, no gene assigned.